Cardiolipin Biosynthesis CL(10:0/13:0/13:0/25:0) (SMP0176972, PW178664)

Organism: Homo sapiens
Category: Metabolic

Summary:
Cardiolipin (CL) is an important component of the inner mitochondrial membrane where it constitutes about 20% of the total lipid composition. It is essential for the optimal function of numerous enzymes that are involved in mitochondrial energy metabolism (Wikipedia). Cardiolipin biosynthesis occurs mainly in the mitochondria, but there also exists an alternative synthesis route for CDP-diacylglycerol that takes place in the endoplasmic reticulum. This second route may supplement this pathway. All membrane-localized enzymes are coloured dark green in the image. First, dihydroxyacetone phosphate (or glycerone phosphate) from glycolysis is used by the cytosolic enzyme glycerol-3-phosphate dehydrogenase [NAD(+)] to synthesize sn-glycerol 3-phosphate. Second, the mitochondrial outer membrane enzyme glycerol-3-phosphate acyltransferase esterifies an acyl-group to the sn-1 position of sn-glycerol 3-phosphate to form 1-acyl-sn-glycerol 3-phosphate (lysophosphatidic acid or LPA). Third, the enzyme 1-acyl-sn-glycerol-3-phosphate acyltransferase converts LPA into phosphatidic acid (PA or 1,2-diacyl-sn-glycerol 3-phosphate) by esterifying an acyl-group to the sn-2 position of the glycerol backbone. PA is then transferred to the inner mitochondrial membrane to continue cardiolipin synthesis. Fourth, magnesium-dependent phosphatidate cytidylyltransferase catalyzes the conversion of PA into CDP-diacylglycerol. Fifth, CDP-diacylglycerol--glycerol-3-phosphate 3-phosphatidyltransferase synthesizes phosphatidylglycerophosphate (PGP). Sixth, phosphatidylglycerophosphatase and protein-tyrosine phosphatase dephosphorylates PGP to form phosphatidylglycerol (PG). Last, cardiolipin synthase catalyzes the synthesis of cardiolipin by transferring a phosphatidyl group from a second CDP-diacylglycerol to PG. It requires a divalent metal cation cofactor.

Reactions among these elements:
1. Dihydroxyacetone phosphate + NADH => Glycerol 3-phosphate + NAD; catalysed by Glycerol-3-phosphate dehydrogenase [NAD(+)], cytoplasmic (GPD1)
2. Decanoyl-CoA + Glycerol 3-phosphate => Coenzyme A + LysoPA(10:0/0:0); catalysed by Glycerol-3-phosphate acyltransferase (GPAM), glycerol-3-phosphate acyltransferase
3. LysoPA(10:0/0:0) + Tridecanoyl-CoA => Coenzyme A + PA(10:0/13:0); catalysed by 1-Acyl-sn-glycerol-3-phosphate acyltransferase epsilon

Proteins:
Glycerol-3-phosphate dehydrogenase [NAD(+)], cytoplasmic (GPD1, P21695); 1-Acyl-sn-glycerol-3-phosphate acyltransferase epsilon (AGPAT5, Q9NUQ2); Phosphatidate cytidylyltransferase 2 (CDS2, O95674); CDP-diacylglycerol--glycerol-3-phosphate 3-phosphatidyltransferase, mitochondrial (PGS1, Q32NB8); Phosphatidylglycerophosphatase and protein-tyrosine phosphatase 1 (PTPMT1, Q8WUK0); Cardiolipin synthase (CRLS1, Q9UJA2); Glycerol-3-phosphate acyltransferase

Genes in the diagram:
GPAM

Metabolites:
Coenzyme A; Cytidine monophosphate; Cytidine triphosphate; Decanoyl-CoA; Dihydroxyacetone phosphate; Glycerol 3-phosphate; Hydrogen Ion; LysoPA(10:0/0:0); NAD; NADH; PA(10:0/13:0); PG(16:0/16:0); Phosphate; Pyrophosphate; Tridecanoyl-CoA; Water

References:
PMID 16678169, PMID 21173190, PMID 22409430, PMID 18238778, PMID 24549054, PMID 7772607, PMID 14702039, PMID 17974005